A KEGG organism pathway
Organism: Scomber scombrus (Atlantic mackerel) (Eukaryotes > Animals > Fishes > other Teleostei) (part 12 of 13)
Derived from the reference map by orthology, which does not show that the pathway is active here.

Further reactions:
CMP-N-trimethyl-2-aminoethylphosphonate <=> Diacylglyceryl-N-trimethyl-2-aminoethylphosphonate. CMP-N-trimethyl-2-aminoethylphosphonate + 1,2-Diacyl-sn-glycerol <=> CMP + Diacylglyceryl-N-trimethyl-2-aminoethylphosphonate (R04922, EC 2.7.8.2). Catalysed by diacylglycerol cholinephosphotransferase: chpt1; choline/ethanolamine phosphotransferase: cept1b.
beta-D-Fructose 2,6-bisphosphate <=> beta-D-Fructose 6-phosphate. beta-D-Fructose 2,6-bisphosphate + H2O <=> beta-D-Fructose 6-phosphate + Orthophosphate (R02731, EC 3.1.3.46). Catalysed by 6-phosphofructo-2-kinase / fructose-2,6-biphosphatase 3: pfkfb3 (134004443); fructose-2,6-bisphosphatase: tigara (133982271), tigarb (134004539).
beta-D-Fructose 6-phosphate <=> alpha-D-Glucose 6-phosphate. alpha-D-Glucose 6-phosphate <=> beta-D-Fructose 6-phosphate (R02740, EC 5.3.1.9). Catalysed by glucose-6-phosphate isomerase: gpib, gpia.
2-Deoxy-D-ribose 1-phosphate <=> 2-Deoxy-D-ribose 5-phosphate (R02749, EC 5.4.2.7). Catalysed by phosphoglucomutase / phosphopentomutase: pgm2.
2-Deoxy-D-ribose 5-phosphate <=> D-Glyceraldehyde 3-phosphate. 2-Deoxy-D-ribose 5-phosphate <=> D-Glyceraldehyde 3-phosphate + Acetaldehyde (R01066, EC 4.1.2.4). Catalysed by deoxyribose-phosphate aldolase: dera (134004192).
2-Deoxy-D-ribose 5-phosphate <=> Deoxyribose. 2-Deoxy-D-ribose 5-phosphate + ADP <=> Deoxyribose + ATP (R02750, EC 2.7.1.15). Catalysed by ribokinase: rbks.
3-Oxoacyl-[acyl-carrier protein] <=> (3R)-3-Hydroxyacyl-[acyl-carrier protein]. (3R)-3-Hydroxyacyl-[acyl-carrier protein] + NADP+ <=> 3-Oxoacyl-[acyl-carrier protein] + NADPH + H+ (R02767, EC 1.1.1.-). Catalysed by carbonyl reductase 4 / 3-oxoacyl-[acyl-carrier protein] reductase beta subunit: cbr4.
(3R)-3-Hydroxyacyl-[acyl-carrier protein] <=> trans-2,3-Dehydroacyl-[acyl-carrier protein]. (3R)-3-Hydroxyacyl-[acyl-carrier protein] <=> trans-2,3-Dehydroacyl-[acyl-carrier protein] + H2O (R10208, EC 4.2.1.-). Catalysed by 3-hydroxyacyl-thioester dehydratase, animal type: 133977466.
P1,P4-Bis(5'-xanthosyl) tetraphosphate <=> XTP. P1,P4-Bis(5'-xanthosyl) tetraphosphate + H2O <=> XTP + Xanthosine 5'-phosphate (R02805, EC 3.6.1.17). Catalysed by bis(5'-nucleosidyl)-tetraphosphatase: nudt2.
XTP <=> Xanthosine 5'-phosphate. XTP + H2O <=> Xanthosine 5'-phosphate + Diphosphate (R02720, EC 3.6.1.66). Catalysed by XTP/dITP diphosphohydrolase: itpa.
21-Deoxycortisol <=> Cortisol. 21-Deoxycortisol + [Reduced NADPH---hemoprotein reductase] + Oxygen <=> Cortisol + [Oxidized NADPH---hemoprotein reductase] + H2O (R02838, EC 1.14.14.16). Catalysed by steroid 21-monooxygenase: cyp21a2.
5-Hydroxyindoleacetaldehyde <=> Serotonin. Serotonin + H2O + Oxygen <=> 5-Hydroxyindoleacetaldehyde + Ammonia + Hydrogen peroxide (R02908, EC 1.4.3.4). Catalysed by monoamine oxidase: maoa, si:ch211-127i16.2.
Pantetheine <=> Pantetheine 4'-phosphate. ATP + Pantetheine <=> ADP + Pantetheine 4'-phosphate (R02971, EC 2.7.1.33). Catalysed by type II pantothenate kinase: pank1a, pank2.
Leukotriene B4 <=> Leukotriene A4. Leukotriene A4 + H2O <=> Leukotriene B4 (R03057, EC 3.3.2.6). Catalysed by leukotriene-A4 hydrolase: lta4h (134004626).
Leukotriene A4 <=> 5(S)-HPETE. 5(S)-HPETE <=> Leukotriene A4 + H2O (R03058, EC 1.13.11.34). Catalysed by arachidonate 5-lipoxygenase: alox5a (133991598).
5(S)-HPETE <=> Arachidonate. Arachidonate + Oxygen <=> 5(S)-HPETE (R01595, EC 1.13.11.34). Catalysed by arachidonate 5-lipoxygenase: alox5a.
5(S)-HPETE <=> 5(S)-HETE. 2 Glutathione + 5(S)-HPETE <=> Glutathione disulfide + 5(S)-HETE + H2O (R07034, EC 1.11.1.12). Catalysed by phospholipid-hydroperoxide glutathione peroxidase: gpx4a, 133990330.
Leukotriene C4 <=> Leukotriene A4. Leukotriene A4 + Glutathione <=> Leukotriene C4 (R03059, EC 4.4.1.20). Catalysed by leukotriene-C4 synthase: ltc4s (133985991).
3-Mercaptolactate <=> Mercaptopyruvate. 3-Mercaptolactate + NAD+ <=> Mercaptopyruvate + NADH + H+ (R03104, EC 1.1.1.27). Catalysed by L-lactate dehydrogenase: 133981482, ldha, ldhba.
N-Formyl-L-aspartate <=> L-Aspartate. N-Formyl-L-aspartate + H2O <=> Formate + L-Aspartate (R00526, EC 3.5.1.15). Catalysed by aspartoacylase: aspa.
4-Trimethylammoniobutanal <=> 4-Trimethylammoniobutanoate. 4-Trimethylammoniobutanal + NAD+ + H2O <=> 4-Trimethylammoniobutanoate + NADH + H+ (R03283, EC 1.2.1.3, 1.2.1.47). Catalysed by aldehyde dehydrogenase (NAD+): 133980394, 133980396, 133982847, aldh3a2b, aldh16a1; aldehyde dehydrogenase family 9 member A1: aldh9a1a.1, aldh9a1b; aldehyde dehydrogenase family 7 member A1: aldh7a1.
4-Trimethylammoniobutanoate <=> Carnitine. 4-Trimethylammoniobutanoate + 2-Oxoglutarate + Oxygen <=> Carnitine + Succinate + CO2 (R02397, EC 1.14.11.1). Catalysed by gamma-butyrobetaine dioxygenase: bbox1 (133978382).
Pseudouridine <=> Pseudouridine 5'-phosphate. ATP + Pseudouridine <=> ADP + Pseudouridine 5'-phosphate (R03315, EC 2.7.1.83). Catalysed by pseudouridylate synthase / pseudouridine kinase: zgc:136858.
D-myo-Inositol 1,3-bisphosphate <=> Inositol 1-phosphate. D-myo-Inositol 1,3-bisphosphate + H2O <=> Inositol 1-phosphate + Orthophosphate (R03330, EC 3.1.3.64). Catalysed by myotubularin: mtm1.
Protein lysine <=> Procollagen 5-hydroxy-L-lysine. Protein lysine + 2-Oxoglutarate + Oxygen <=> Procollagen 5-hydroxy-L-lysine + Succinate + CO2 (R03376, EC 1.14.11.4). Catalysed by procollagen-lysine,2-oxoglutarate 5-dioxygenase 1: plod1a (133988296); procollagen-lysine,2-oxoglutarate 5-dioxygenase 2: plod2 (134002280); lysyl hydroxylase/galactosyltransferase/glucosyltransferase: plod3 (134006098).
Procollagen 5-hydroxy-L-lysine <=> 5-(D-Galactosyloxy)-L-lysine-procollagen. UDP-alpha-D-galactose + Procollagen 5-hydroxy-L-lysine <=> UDP + 5-(D-Galactosyloxy)-L-lysine-procollagen (R03380, EC 2.4.1.50). Catalysed by collagen beta-1,O-galactosyltransferase: colgalt2b (133984712), colgalt1b (133990677), 133990783, cercam (133995300), colgalt1a (134000268); lysyl hydroxylase/galactosyltransferase/glucosyltransferase: plod3.
L-Hydroxylysine <=> 5-Phosphooxy-L-lysine. GTP + L-Hydroxylysine <=> GDP + 5-Phosphooxy-L-lysine (R03378, EC 2.7.1.81). Catalysed by hydroxylysine kinase: hykk.2 (133984487).
5-Phosphooxy-L-lysine <=> L-2-Aminoadipate 6-semialdehyde. 5-Phosphooxy-L-lysine + H2O <=> L-2-Aminoadipate 6-semialdehyde + Ammonia + Orthophosphate (R10270, EC 4.2.3.134). Catalysed by 5-phosphonooxy-L-lysine phospho-lyase: phykpl (133985412).
1-(1-Alkenyl)-sn-glycero-3-phosphoethanolamine <=> sn-Glycero-3-phosphoethanolamine. 1-(1-Alkenyl)-sn-glycero-3-phosphoethanolamine + H2O <=> Aldehyde + sn-Glycero-3-phosphoethanolamine (R03415, EC 3.3.2.2). Catalysed by alkenylglycerophosphocholine hydrolase: tmem86a (133981843), tmem86b (133999148).
N6,N6,N6-Trimethyl-L-lysine <=> (3S)-3-Hydroxy-N6,N6,N6-trimethyl-L-lysine. N6,N6,N6-Trimethyl-L-lysine + 2-Oxoglutarate + Oxygen <=> (3S)-3-Hydroxy-N6,N6,N6-trimethyl-L-lysine + Succinate + CO2 (R03451, EC 1.14.11.8). Catalysed by trimethyllysine dioxygenase: tmlhe (133993737).
1D-myo-Inositol 3,4,5,6-tetrakisphosphate <=> 1D-myo-Inositol 1,3,4,5,6-pentakisphosphate. ATP + 1D-myo-Inositol 3,4,5,6-tetrakisphosphate <=> ADP + 1D-myo-Inositol 1,3,4,5,6-pentakisphosphate (R03479, EC 2.7.1.134). Catalysed by inositol-1,3,4-trisphosphate 5/6-kinase / inositol-tetrakisphosphate 1-kinase: 133980538, 134000550.
Phylloquinone <=> Vitamin K1 epoxide. Phylloquinone + Oxidized dithiothreitol + H2O <=> Vitamin K1 epoxide + Dithiothreitol (R03511, EC 1.17.4.4). Catalysed by vitamin-K-epoxide reductase (warfarin-sensitive): vkorc1l1 (133994614), vkorc1 (134003092).
Vitamin K1 epoxide <=> Phylloquinol. Gla protein + Vitamin K1 epoxide + H2O <=> Gla protein precursor + Phylloquinol + CO2 + Oxygen (R05144, EC 4.1.1.90). Catalysed by vitamin K-dependent gamma-carboxylase: ggcx (133995712).
2-Hydroxyglutarate <=> 2-Oxoglutarate. 2-Hydroxyglutarate + FAD <=> 2-Oxoglutarate + FADH2 (R03534, EC 1.1.99.2). Catalysed by 2-hydroxyglutarate dehydrogenase: l2hgdh (134000679).
Carbamate <=> Carbamoyl phosphate. ATP + Carbamate <=> ADP + Carbamoyl phosphate (R01395, EC 6.3.5.5). Catalysed by carbamoyl-phosphate synthase / aspartate carbamoyltransferase / dihydroorotase: cad.
L-Selenocysteine <=> L-Alanine + Hydrogen selenide. L-Selenocysteine + Reduced acceptor <=> Hydrogen selenide + L-Alanine + Acceptor (R03599, EC 4.4.1.16). Catalysed by selenocysteine lyase: scly (133985037).
Hydrogen selenide <=> Selenophosphoric acid. ATP + Hydrogen selenide + H2O <=> AMP + Selenophosphoric acid + Orthophosphate (R03595, EC 2.7.9.3). Catalysed by selenide, water dikinase: sephs1 (133981695), sephs3 (133987511).
Selenophosphoric acid <=> L-Selenocysteinyl-tRNA(Sec). O-Phosphoseryl-tRNA(Sec) + Selenophosphoric acid + H2O <=> L-Selenocysteinyl-tRNA(Sec) + 2 Orthophosphate (R08224, EC 2.9.1.2). Catalysed by O-phospho-L-seryl-tRNASec:L-selenocysteinyl-tRNA synthase: sepsecs (134006019).
Linoleate <=> Phosphatidylcholine. Phosphatidylcholine + H2O <=> 1-Acyl-sn-glycero-3-phosphocholine + Linoleate (R07064, EC 3.1.1.4). Catalysed by secretory phospholipase A2: pla2g1b, 133991188, pla2g12b, pla2g12a, 133994938, pla2g3, 133995485, pla2g10; phospholipase B1, membrane-associated: 133997378, 134001190; cytosolic phospholipase A2: pla2g4ab, 133999783, 134000062; calcium-independent phospholipase A2: pla2g6; HRAS-like suppressor 3: plaat1l, 133985421, 133985422, 133985423, 133985986, 133986233, 133986378, 134000907.
Glutaminyl-tRNA <=> L-Glutamine. ATP + L-Glutamine + tRNA(Gln) <=> AMP + Diphosphate + Glutaminyl-tRNA (R03652, EC 6.1.1.18). Catalysed by glutaminyl-tRNA synthetase: qars1 (133987557).
L-Dopachrome <=> 5,6-Dihydroxyindole-2-carboxylate (R03673, EC 5.3.3.12). Catalysed by dopachrome tautomerase: dct (133993421).
5,6-Dihydroxyindole-2-carboxylate <=> 5,6-Indolequinone-2-carboxylic acid. 2 5,6-Dihydroxyindole-2-carboxylate + Oxygen <=> 2 5,6-Indolequinone-2-carboxylic acid + 2 H2O (R08965, EC 1.14.18.-). Catalysed by tyrosinase-related protein 1: tyrp1b (133992104), 134005768.
5,6-Dihydroxyindole <=> Indole-5,6-quinone. 2 5,6-Dihydroxyindole + Oxygen <=> 2 Indole-5,6-quinone + 2 H2O (R04884, EC 1.14.18.1). Catalysed by tyrosinase: tyr, 133984419, 133993880.
2-Dehydro-3-deoxy-L-fuconate <=> L-Fuconate. L-Fuconate <=> 2-Dehydro-3-deoxy-L-fuconate + H2O (R03688, EC 4.2.1.68). Catalysed by L-fuconate dehydratase: enosf1 (134002476).
Aminoacetone <=> Methylglyoxal. Aminoacetone + H2O + Oxygen <=> Methylglyoxal + Ammonia + Hydrogen peroxide (R02529, EC 1.4.3.21, 1.4.3.4). Catalysed by monoamine oxidase: maoa, si:ch211-127i16.2; primary-amine oxidase: aoc2, 134000127.
Linoleoyl-CoA <=> gamma-Linolenoyl-CoA. Linoleoyl-CoA + 2 Ferrocytochrome b5 + Oxygen + 2 H+ <=> gamma-Linolenoyl-CoA + 2 Ferricytochrome b5 + 2 H2O (R03814, EC 1.14.19.3). Catalysed by acyl-CoA 6-desaturase (Delta-6 desaturase): fads2 (133982416).
Phylloquinone <=> Phylloquinol. Phylloquinone + NADH + H+ <=> Phylloquinol + NAD+ (R03816, EC 1.6.5.2). Catalysed by NAD(P)H dehydrogenase (quinone): 133981605, 133982534, 133982536, nqo1, 133993130.
Tryparedoxin <=> Tryparedoxin disulfide. 2'-Deoxyribonucleoside diphosphate + Tryparedoxin disulfide + H2O <=> Ribonucleoside diphosphate + Tryparedoxin (R08363, EC 1.17.4.1). Catalysed by ribonucleoside-diphosphate reductase subunit M1: 133980783, 133993747; ribonucleoside-diphosphate reductase subunit M2: rrm2b, 133997339, 133997340.
Protein lysine <=> Protein N6-methyl-L-lysine. Protein lysine + S-Adenosyl-L-methionine <=> Protein N6-methyl-L-lysine + S-Adenosyl-L-homocysteine (R03875, EC 2.1.1.354, 2.1.1.355, 2.1.1.356, 2.1.1.357, 2.1.1.359, 2.1.1.360, 2.1.1.361, 2.1.1.364, 2.1.1.367, 2.1.1.370, 2.1.1.371, 2.1.1.60). Catalysed by [histone H3]-lysine9 N-methyltransferase (ecotropic virus integration site 1 protein): mecom (133980210); [histone H3]-lysine4 N-trimethyltransferase ASH1L: 133984106, ash1l (133995991); [histone H3]-lysine4 N-trimethyltransferase MLL1: kmt2a (133979941); [histone H3]-lysine4 N-trimethyltransferase MLL2: kmt2d (133987164); [histone H3]-lysine4 N-trimethyltransferase MLL3: kmt2cb (133991264); [histone H3]-lysine4 N-trimethyltransferase MLL5: kmt2e (134004722); [histone H3]-lysine9 N-trimethyltransferase SUV39H: 133987967; [histone H3]-lysine9 N-trimethyltransferase EHMT: ehmt1a (133978918), ehmt1b (133995000), ehmt2 (133995877); [histone H3]-lysine4 N-trimethyltransferase SETD1: setd1ba (133994820), setd1a (133998977); [histone H3]-lysine36 N-trimethyltransferase: setd2 (133983205); [histone H3]-lysine36 N-dimethyltransferase NSD2: nsd2 (134000915); [histone H3]-lysine4 N-dimethyltransferase / [histone H3]-lysine27 N-dimethyltransferase: nsd3 (133979740); [histone H3]-lysine4/36 N-trimethyltransferase SMYD: smyd1b (133979211), smyd3 (133982429), smyd2a (133982535), smyd1a (133994819), 133997172; [histone H3]-lysine79 N-trimethyltransferase: dot1l (133984308); [histone H4]-lysine20 N-methyltransferase SETD8: kmt5ab (133979501), kmt5aa (133995302); [histone H3]-lysine27 N-trimethyltransferase EZH2: ezh2 (134002028); [histone H3]-lysine4 N-methyltransferase: setd7 (133985437); [histone H3]-lysine9 N-trimethyltransferase PRDM2: prdm2a (133987602), prdm2b (134006212); [histone H3]-lysine36 N-dimethyltransferase SETMAR: setmar (133977760); [histone H3]-lysine4 N-trimethyltransferase MLL4: kmt2bb (133983773), kmt2ba (133996134); [histone H3]-lysine36 N-dimethyltransferase NSD1: nsd1a (133985528), nsd1b (133993743); [histone H3]-lysine27 N-trimethyltransferase EZH1: ezh1 (133999091); [histone H3]-lysine9 N-trimethyltransferase SETDB2: setdb2 (133976584); calmodulin-lysine N-methyltransferase: camkmt (133992331); [histone H4]-lysine20 N-methyltransferase PRDM6: 133977274; [histone H3]-lysine4 N-trimethyltransferase PRDM7/9: 134003553; [histone H3]-lysine9 N-methyltransferase: prdm16 (133987582).
Protein N6-methyl-L-lysine <=> Protein N6,N6-dimethyl-L-lysine. S-Adenosyl-L-methionine + Protein N6-methyl-L-lysine <=> S-Adenosyl-L-homocysteine + Protein N6,N6-dimethyl-L-lysine (R04866, EC 2.1.1.354, 2.1.1.355, 2.1.1.356, 2.1.1.357, 2.1.1.359, 2.1.1.360, 2.1.1.362, 2.1.1.370, 2.1.1.371, 2.1.1.60). Catalysed by [histone H3]-lysine4 N-trimethyltransferase ASH1L: 133984106, ash1l; [histone H3]-lysine4 N-trimethyltransferase MLL1: kmt2a; [histone H3]-lysine4 N-trimethyltransferase MLL2: kmt2d; [histone H3]-lysine4 N-trimethyltransferase MLL3: kmt2cb; [histone H3]-lysine4 N-trimethyltransferase MLL5: kmt2e; [histone H3]-lysine9 N-trimethyltransferase SUV39H: 133987967; [histone H3]-lysine9 N-trimethyltransferase EHMT: ehmt1a, ehmt1b, ehmt2; [histone H3]-lysine4 N-trimethyltransferase SETD1: setd1ba, setd1a; [histone H3]-lysine36 N-trimethyltransferase: setd2; [histone H3]-lysine36 N-dimethyltransferase NSD2: nsd2; [histone H3]-lysine4 N-dimethyltransferase / [histone H3]-lysine27 N-dimethyltransferase: nsd3; [histone H3]-lysine4/36 N-trimethyltransferase SMYD: smyd1b, smyd3, smyd2a, smyd1a, 133997172; [histone H3]-lysine79 N-trimethyltransferase: dot1l; [histone H4]-N-methyl-L-lysine20 N-methyltransferase: kmt5b (133980111), kmt5c (133999825); [histone H3]-lysine27 N-trimethyltransferase EZH2: ezh2; [histone H3]-lysine9 N-trimethyltransferase PRDM2: prdm2a, prdm2b; [histone H3]-lysine36 N-dimethyltransferase SETMAR: setmar; [histone H3]-lysine4 N-trimethyltransferase MLL4: kmt2bb, kmt2ba; [histone H3]-lysine36 N-dimethyltransferase NSD1: nsd1a, nsd1b; [histone H3]-lysine27 N-trimethyltransferase EZH1: ezh1; [histone H3]-lysine9 N-trimethyltransferase SETDB2: setdb2; calmodulin-lysine N-methyltransferase: camkmt; [histone H3]-lysine4 N-trimethyltransferase PRDM7/9: 134003553.
Protein N6,N6-dimethyl-L-lysine <=> Protein N6,N6,N6-trimethyl-L-lysine. S-Adenosyl-L-methionine + Protein N6,N6-dimethyl-L-lysine <=> S-Adenosyl-L-homocysteine + Protein N6,N6,N6-trimethyl-L-lysine (R04867, EC 2.1.1.354, 2.1.1.355, 2.1.1.356, 2.1.1.359, 2.1.1.360, 2.1.1.366, 2.1.1.60). Catalysed by [histone H3]-lysine4 N-trimethyltransferase ASH1L: 133984106, ash1l; [histone H3]-lysine4 N-trimethyltransferase MLL1: kmt2a; [histone H3]-lysine4 N-trimethyltransferase MLL2: kmt2d; [histone H3]-lysine4 N-trimethyltransferase MLL3: kmt2cb; [histone H3]-lysine4 N-trimethyltransferase MLL5: kmt2e; [histone H3]-lysine9 N-trimethyltransferase SUV39H: 133987967; [histone H3]-lysine9 N-trimethyltransferase EHMT: ehmt1a, ehmt1b, ehmt2; [histone H3]-N6,N6-dimethyl-lysine9 N-methyltransferase: setdb1b (133982890); [histone H3]-lysine4 N-trimethyltransferase SETD1: setd1ba, setd1a; [histone H3]-lysine36 N-trimethyltransferase: setd2; [histone H3]-lysine36 N-dimethyltransferase NSD2: nsd2; [histone H3]-lysine4 N-dimethyltransferase / [histone H3]-lysine27 N-dimethyltransferase: nsd3; [histone H3]-lysine4/36 N-trimethyltransferase SMYD: smyd1b, smyd3, smyd2a, smyd1a, 133997172; [histone H3]-lysine79 N-trimethyltransferase: dot1l; [histone H3]-lysine27 N-trimethyltransferase EZH2: ezh2; [histone H3]-lysine9 N-trimethyltransferase PRDM2: prdm2a, prdm2b; [histone H3]-lysine4 N-trimethyltransferase MLL4: kmt2bb, kmt2ba; [histone H3]-lysine36 N-dimethyltransferase NSD1: nsd1a, nsd1b; [histone H3]-lysine27 N-trimethyltransferase EZH1: ezh1; [histone H3]-lysine9 N-trimethyltransferase SETDB2: setdb2; calmodulin-lysine N-methyltransferase: camkmt; [histone H3]-lysine4 N-trimethyltransferase PRDM7/9: 134003553.
Glutaminyl-tRNA <=> L-Glutamyl-tRNA(Gln). Glutaminyl-tRNA + L-Glutamate + Orthophosphate + ADP <=> L-Glutamyl-tRNA(Gln) + L-Glutamine + ATP + H2O (R03905, EC 6.3.5.7). Catalysed by aspartyl-tRNA(Asn)/glutamyl-tRNA(Gln) amidotransferase subunit A: qrsl1 (134000835); aspartyl-tRNA(Asn)/glutamyl-tRNA(Gln) amidotransferase subunit B: gatb (133994899); aspartyl-tRNA(Asn)/glutamyl-tRNA(Gln) amidotransferase subunit C: gatc (133979221).
Chondroitin <=> Dermatan (R04104, EC 5.1.3.19). Catalysed by chondroitin-glucuronate 5-epimerase: dse (133998083), 134002235.
3-Hydroxyisovaleryl-CoA <=> 3-Methylcrotonyl-CoA. 3-Hydroxyisovaleryl-CoA <=> 3-Methylcrotonyl-CoA + H2O (R04137, EC 4.2.1.17). Catalysed by enoyl-CoA hydratase: echs1; enoyl-CoA hydratase / 3-hydroxyacyl-CoA dehydrogenase / 3,2-trans-enoyl-CoA isomerase: ehhadh; enoyl-CoA hydratase / long-chain 3-hydroxyacyl-CoA dehydrogenase: hadhab.
2-Acyl-1-alkyl-sn-glycero-3-phosphate <=> 1-Alkyl-2-acylglycerol. 2-Acyl-1-alkyl-sn-glycero-3-phosphate + H2O <=> 1-Alkyl-2-acylglycerol + Orthophosphate (R04162, EC 3.1.3.4). Catalysed by phospholipid phosphatase: 133979587, plpp3, plpp2b, 133990968, 133994095, plpp1a, ppap2d, 134001129.
Globoside <=> alpha-D-Galactosyl-(1->4)-beta-D-galactosyl-(1->4)-beta-D-glucosyl-(1<->1)-ceramide. alpha-D-Galactosyl-(1->4)-beta-D-galactosyl-(1->4)-beta-D-glucosyl-(1<->1)-ceramide + N-Acetyl-D-galactosamine <=> Globoside + H2O (R04184, EC 3.2.1.52). Catalysed by hexosaminidase: hexa, hexb.
alpha-D-Galactosyl-(1->4)-beta-D-galactosyl-(1->4)-beta-D-glucosyl-(1<->1)-ceramide <=> Lactosylceramide. alpha-D-Galactosyl-(1->4)-beta-D-galactosyl-(1->4)-beta-D-glucosyl-(1<->1)-ceramide + H2O <=> D-Galactose + Lactosylceramide (R03618, EC 3.2.1.22). Catalysed by alpha-galactosidase: gla.
(2S,3S)-3-Hydroxy-2-methylbutanoyl-CoA <=> 2-Methylacetoacetyl-CoA. (2S,3S)-3-Hydroxy-2-methylbutanoyl-CoA + NAD+ <=> 2-Methylacetoacetyl-CoA + NADH + H+ (R04203, EC 1.1.1.178, 1.1.1.35). Catalysed by 3-hydroxyacyl-CoA dehydrogenase: hadh; enoyl-CoA hydratase / 3-hydroxyacyl-CoA dehydrogenase / 3,2-trans-enoyl-CoA isomerase: ehhadh; 3-hydroxyacyl-CoA dehydrogenase / 3-hydroxy-2-methylbutyryl-CoA dehydrogenase: hsd17b10 (133987856).
(2S,3S)-3-Hydroxy-2-methylbutanoyl-CoA <=> 2-Methylbut-2-enoyl-CoA. (2S,3S)-3-Hydroxy-2-methylbutanoyl-CoA <=> 2-Methylbut-2-enoyl-CoA + H2O (R04204, EC 4.2.1.17). Catalysed by enoyl-CoA hydratase: echs1; enoyl-CoA hydratase / 3-hydroxyacyl-CoA dehydrogenase / 3,2-trans-enoyl-CoA isomerase: ehhadh; enoyl-CoA hydratase / long-chain 3-hydroxyacyl-CoA dehydrogenase: hadhab.
2-Methylbut-2-enoyl-CoA <=> (S)-2-Methylbutanoyl-CoA. (S)-2-Methylbutanoyl-CoA + Acceptor <=> 2-Methylbut-2-enoyl-CoA + Reduced acceptor (R03172, EC 1.3.8.1, 1.3.8.5, 1.3.8.7). Catalysed by butyryl-CoA dehydrogenase: acads; acyl-CoA dehydrogenase: acadm; short-chain 2-methylacyl-CoA dehydrogenase: acadsb.
2-Aminoethylphosphonate <=> CMP-2-aminoethylphosphonate. CTP + 2-Aminoethylphosphonate <=> Diphosphate + CMP-2-aminoethylphosphonate (R04247, EC 2.7.7.14). Catalysed by ethanolamine-phosphate cytidylyltransferase: pcyt2, 133999768.
CMP-2-aminoethylphosphonate <=> Diacylglyceryl-2-aminoethylphosphonate. CMP-2-aminoethylphosphonate + 1,2-Diacyl-sn-glycerol <=> CMP + Diacylglyceryl-2-aminoethylphosphonate (R04920, EC 2.7.8.1). Catalysed by ethanolaminephosphotransferase: selenoi; choline/ethanolamine phosphotransferase: cept1b.
trans-3-Hydroxy-L-proline <=> 1-Pyrroline-2-carboxylate. trans-3-Hydroxy-L-proline <=> 1-Pyrroline-2-carboxylate + H2O (R04374, EC 4.2.1.77). Catalysed by trans-L-3-hydroxyproline dehydratase: 133997743.
1-(1-Alkenyl)-sn-glycero-3-phosphoethanolamine <=> O-1-Alk-1-enyl-2-acyl-sn-glycero-3-phosphoethanolamine. Acyl-CoA + 1-(1-Alkenyl)-sn-glycero-3-phosphoethanolamine <=> CoA + O-1-Alk-1-enyl-2-acyl-sn-glycero-3-phosphoethanolamine (R04413, EC 2.3.1.121). Catalysed by lysophospholipid acyltransferase: lpcat4.
O-1-Alk-1-enyl-2-acyl-sn-glycero-3-phosphoethanolamine <=> 1-Alkyl-2-acylglycerophosphoethanolamine. 1-Alkyl-2-acylglycerophosphoethanolamine + 2 Ferrocytochrome b5 + Oxygen + 2 H+ <=> O-1-Alk-1-enyl-2-acyl-sn-glycero-3-phosphoethanolamine + 2 Ferricytochrome b5 + 2 H2O (R04571, EC 1.14.19.77). Catalysed by plasmanylethanolamine desaturase: peds1a (133982260), peds1b (133988287).
O-1-Alk-1-enyl-2-acyl-sn-glycero-3-phosphoethanolamine <=> 1-Alkenyl-2-acylglycerol. O-1-Alk-1-enyl-2-acyl-sn-glycero-3-phosphoethanolamine + CMP <=> 1-Alkenyl-2-acylglycerol + CDP-ethanolamine (R07384, EC 2.7.8.1). Catalysed by ethanolaminephosphotransferase: selenoi; choline/ethanolamine phosphotransferase: cept1b.
O-1-Alk-1-enyl-2-acyl-sn-glycero-3-phosphoethanolamine <=> 2-Acyl-1-(1-alkenyl)-sn-glycero-3-phosphate. O-1-Alk-1-enyl-2-acyl-sn-glycero-3-phosphoethanolamine + H2O <=> 2-Acyl-1-(1-alkenyl)-sn-glycero-3-phosphate + Ethanolamine (R07385, EC 3.1.4.4). Catalysed by phospholipase D1/2: pld2, pld1a, pld1b; phospholipase D3/4: pld3, pld7, 134000896.
Phosphatidylinositol-3,4,5-trisphosphate <=> 1-Phosphatidyl-D-myo-inositol 4,5-bisphosphate. Phosphatidylinositol-3,4,5-trisphosphate + H2O <=> 1-Phosphatidyl-D-myo-inositol 4,5-bisphosphate + Orthophosphate (R04513, EC 3.1.3.67). Catalysed by phosphatidylinositol-3,4,5-trisphosphate 3-phosphatase and dual-specificity protein phosphatase PTEN: 133991655, ptenb.
Phosphatidylinositol-3,4,5-trisphosphate <=> 1-Phosphatidyl-D-myo-inositol 4,5-bisphosphate. ATP + 1-Phosphatidyl-D-myo-inositol 4,5-bisphosphate <=> ADP + Phosphatidylinositol-3,4,5-trisphosphate (R04545, EC 2.7.1.153). Catalysed by phosphatidylinositol-4,5-bisphosphate 3-kinase catalytic subunit alpha/beta/delta: pik3cb (133980176), 133985197, pik3cd (133987338), 133990437; phosphatidylinositol-4,5-bisphosphate 3-kinase catalytic subunit gamma: si:rp71-17i16.5 (133987281), pik3cg (134004375).
D-Galactosyl-N-acetyl-D-galactosaminyl-(N-acetylneuraminyl)-D-galactosyl-D-glucosylceramide <=> N-Acetyl-D-galactosaminyl-(N-acetylneuraminyl)-D-galactosyl-D-glucosylceramide. D-Galactosyl-N-acetyl-D-galactosaminyl-(N-acetylneuraminyl)-D-galactosyl-D-glucosylceramide + H2O <=> N-Acetyl-D-galactosaminyl-(N-acetylneuraminyl)-D-galactosyl-D-glucosylceramide + D-Galactose (R04633, EC 3.2.1.23). Catalysed by beta-galactosidase: glb1.
N-Acetyl-D-galactosaminyl-(N-acetylneuraminyl)-D-galactosyl-D-glucosylceramide <=> GM3. N-Acetyl-D-galactosaminyl-(N-acetylneuraminyl)-D-galactosyl-D-glucosylceramide + H2O <=> GM3 + N-Acetyl-D-galactosamine (R04586, EC 3.2.1.52). Catalysed by hexosaminidase: hexa, hexb.
GM3 <=> Lactosylceramide. Lactosylceramide + N-Acetylneuraminate <=> GM3 + H2O (R03491, EC 3.2.1.18). Catalysed by sialidase-1: neu1; sialidase-2/3/4: neu4, 133985900, neu3.1, 134000493, 134000587, 134000959, 134001230, 134001231.
17alpha,21-Dihydroxy-5beta-pregnane-3,11,20-trione <=> Cortisone. 17alpha,21-Dihydroxy-5beta-pregnane-3,11,20-trione + NADP+ <=> Cortisone + NADPH + H+ (R02893, EC 1.3.1.3). Catalysed by 3-oxo-5-beta-steroid 4-dehydrogenase: 133981697, 134004407.
Dihydrocortisol <=> Cortisol. Dihydrocortisol + NADP+ <=> Cortisol + NADPH + H+ (R02841, EC 1.3.1.3). Catalysed by 3-oxo-5-beta-steroid 4-dehydrogenase: 133981697, 134004407.
21-Deoxycortisol <=> 11beta-Hydroxyprogesterone. 21-Deoxycortisol + [Oxidized NADPH---hemoprotein reductase] + H2O <=> 11beta-Hydroxyprogesterone + [Reduced NADPH---hemoprotein reductase] + Oxygen (R04852, EC 1.14.14.19). Catalysed by steroid 17alpha-monooxygenase / 17alpha-hydroxyprogesterone deacetylase: cyp17a1, 134006120.
5-Hydroxyindoleacetaldehyde <=> 5-Hydroxyindoleacetate. 5-Hydroxyindoleacetaldehyde + NAD+ + H2O <=> 5-Hydroxyindoleacetate + H+ + NADH (R04903, EC 1.2.1.3). Catalysed by aldehyde dehydrogenase (NAD+): 133980394, 133980396, 133982847, aldh3a2b, aldh16a1; aldehyde dehydrogenase family 9 member A1: aldh9a1a.1, aldh9a1b; aldehyde dehydrogenase family 7 member A1: aldh7a1.
5-Hydroxyindoleacetaldehyde <=> 5-Hydroxyindoleacetate. 5-Hydroxyindoleacetaldehyde + Oxygen + H2O <=> 5-Hydroxyindoleacetate + Hydrogen peroxide (R04904, EC 1.2.3.1). Catalysed by aldehyde oxidase: aox6.
5-Hydroxykynurenamine <=> 4,6-Dihydroxyquinoline. 5-Hydroxykynurenamine + H2O + Oxygen <=> 4,6-Dihydroxyquinoline + Ammonia + Hydrogen peroxide + H2O (R04908, EC 1.4.3.4). Catalysed by monoamine oxidase: maoa, si:ch211-127i16.2.
5-Hydroxykynurenamine <=> 5-Hydroxykynurenine. 5-Hydroxykynurenamine + CO2 <=> 5-Hydroxykynurenine (R04909, EC 4.1.1.28). Catalysed by aromatic-L-amino-acid/L-tryptophan decarboxylase: ddc.
Se-Methyl-L-selenocysteine <=> Methaneselenol. Se-Methyl-L-selenocysteine + H2O <=> Pyruvate + Ammonia + Methaneselenol (R09366, EC 4.4.1.1, 4.4.1.13). Catalysed by kynurenine---oxoglutarate transaminase / cysteine-S-conjugate beta-lyase / glutamine---phenylpyruvate transaminase: 133984897, kyat1, 133994844; cystathionine gamma-lyase: 133984665.
L-Selenocystathionine <=> Selenohomocysteine. L-Selenocystathionine + H2O <=> Selenohomocysteine + Ammonia + Pyruvate (R04941, EC 4.4.1.13). Catalysed by kynurenine---oxoglutarate transaminase / cysteine-S-conjugate beta-lyase / glutamine---phenylpyruvate transaminase: 133984897, kyat1, 133994844.
Selenohomocysteine <=> L-Selenomethionine. Selenohomocysteine + 5-Methyltetrahydropteroyltri-L-glutamate <=> L-Selenomethionine + Tetrahydropteroyltri-L-glutamate (R09365, EC 2.1.1.13). Catalysed by 5-methyltetrahydrofolate--homocysteine methyltransferase: mtr.
L-Selenomethionine <=> Methaneselenol. L-Selenomethionine + H2O <=> Methaneselenol + Ammonia + 2-Oxobutanoate (R04770, EC 4.4.1.1). Catalysed by cystathionine gamma-lyase: 133984665.
L-Selenomethionine <=> Selenomethionyl-tRNA(Met). ATP + L-Selenomethionine + tRNA(Met) <=> AMP + Diphosphate + Selenomethionyl-tRNA(Met) (R04773, EC 6.1.1.10). Catalysed by methionyl-tRNA synthetase: mars1 (133977530), mars2 (133986243).
D-Urobilinogen <=> Bilirubin beta-diglucuronide. Bilirubin beta-diglucuronide + 2 H2O + 3 Reduced acceptor <=> D-Urobilinogen + 2 D-Glucuronate + 3 Acceptor (R04979, EC 3.2.1.31). Catalysed by beta-glucuronidase: gusb.
GA1 <=> GA2. GA1 + H2O <=> GA2 + D-Galactose (R05112, EC 3.2.1.23). Catalysed by beta-galactosidase: glb1.
GA2 <=> Lactosylceramide. GA2 + H2O <=> Lactosylceramide + N-Acetyl-D-galactosamine (R03492, EC 3.2.1.52). Catalysed by hexosaminidase: hexa, hexb.
trans-3-Chloroacrylic acid <=> trans-3-Chloroallyl aldehyde. trans-3-Chloroallyl aldehyde + H2O <=> trans-3-Chloroacrylic acid + 2 H+ (R05237, EC 1.2.1.3). Catalysed by aldehyde dehydrogenase (NAD+): 133980394, 133980396, 133982847, aldh3a2b, aldh16a1.
trans-3-Chloroallyl aldehyde <=> trans-3-Chloro-2-propene-1-ol. trans-3-Chloro-2-propene-1-ol + NAD+ <=> trans-3-Chloroallyl aldehyde + NADH + H+ (R05233, EC 1.1.1.1). Catalysed by S-(hydroxymethyl)glutathione dehydrogenase / alcohol dehydrogenase: 133985513, 133985885, 134001335, 134001336, 134001337.
cis-3-Chloroacrylic acid <=> cis-3-Chloroallyl aldehyde. cis-3-Chloroallyl aldehyde + H2O <=> cis-3-Chloroacrylic acid + 2 H+ (R05238, EC 1.2.1.3). Catalysed by aldehyde dehydrogenase (NAD+): 133980394, 133980396, 133982847, aldh3a2b, aldh16a1.
cis-3-Chloroallyl aldehyde <=> cis-3-Chloro-2-propene-1-ol. cis-3-Chloro-2-propene-1-ol + NAD+ <=> cis-3-Chloroallyl aldehyde + NADH + H+ (R05234, EC 1.1.1.1). Catalysed by S-(hydroxymethyl)glutathione dehydrogenase / alcohol dehydrogenase: 133985513, 133985885, 134001335, 134001336, 134001337.
Chloroacetic acid <=> Chloroacetaldehyde. Chloroacetaldehyde + NAD+ + H2O <=> Chloroacetic acid + NADH + H+ (R05286, EC 1.2.1.3). Catalysed by aldehyde dehydrogenase (NAD+): 133980394, 133980396, 133982847, aldh3a2b, aldh16a1.
cis-2-Chloro-4-carboxymethylenebut-2-en-1,4-olide <=> 2-Chloromaleylacetate. cis-2-Chloro-4-carboxymethylenebut-2-en-1,4-olide + H2O <=> 2-Chloromaleylacetate (R05511, EC 3.1.1.45). Catalysed by carboxymethylenebutenolidase: cmbl.
Reduced riboflavin <=> Riboflavin. Reduced riboflavin + NADP+ <=> Riboflavin + NADPH + H+ (R05707, EC 1.5.1.30). Catalysed by biliverdin reductase / flavin reductase: blvrb.
1-Phosphatidyl-1D-myo-inositol 3,5-bisphosphate <=> 1-Phosphatidyl-1D-myo-inositol 3-phosphate. ATP + 1-Phosphatidyl-1D-myo-inositol 3-phosphate <=> ADP + 1-Phosphatidyl-1D-myo-inositol 3,5-bisphosphate (R05802, EC 2.7.1.150). Catalysed by 1-phosphatidylinositol-3-phosphate 5-kinase: pikfyve (133993382).
Sialyl-Tn antigen <=> Tn antigen. CMP-N-acetylneuraminate + Tn antigen <=> CMP + Sialyl-Tn antigen (R05911, EC 2.4.3.3). Catalysed by alpha-N-acetylgalactosaminide alpha-2,6-sialyltransferase (sialyltransferase 7A): 134003131.

Name of this pathway: Metabolic pathways - Scomber scombrus (Atlantic mackerel)
KEGG pathway ssco01100
